Riboflavin metabolism in Parabacteroides distasonis
Subsystem of 823.0 (lanl/friendlyNets), a genome-scale metabolic model of Parabacteroides distasonis. It holds 10 reactions and 5 genes.
The model file names no subsystems; reactions are grouped by the subsystem or pathway that their identifiers have in BiGG, VMH, KEGG or MetaCyc, so a group may be only a fragment of its pathway.

- D-Ribulose5-phosphate → Formate + 3-4-dihydroxy-2-butanone4-phosphate + H+ in the cytosol. D-ribulose 5-phosphate formate-lyase (L-3,4-dihydroxybutan-2-one 4-phosphate-forming) (EC 4.1.99.12), encoded by QIX65457.1.
- 4--1-D-Ribitylamino-5-aminouracil + 3-4-dihydroxy-2-butanone4-phosphate → 6-7-Dimethyl-8--1-D-ribityllumazine + 2 H2O + Phosphate + H+ in the cytosol. 5-amino-6-(D-ribitylamino)uracil butanedionetransferase (EC 2.5.1.78), encoded by QIX66091.1.
- H+ + 2 6-7-Dimethyl-8--1-D-ribityllumazine → Riboflavin + 4--1-D-Ribitylamino-5-aminouracil in the cytosol. 6,7-Dimethyl-8-(1-D-ribityl)lumazine:6,7-dimethyl-8-(1-D-ribityl)lumazine 2,3-butanediyltransferase (EC 2.5.1.9), encoded by QIX66245.1.
- Riboflavin + ATP → FMN + ADP + H+ in the cytosol. ATP:riboflavin 5'-phosphotransferase (EC 2.7.1.26), encoded by QIX65075.1.
- ATP + FMN → PPi + FAD in the cytosol. ATP:FMN adenylyltransferase (EC 2.7.7.2), encoded by QIX65075.1.
- 3 H2O + GTP → 2,5-Diamino-6-(5'-phosphoribosylamino)-4-pyrimidineone + PPi + Formate + 3 H+ in the cytosol. GTP 7,8-8,9-dihydrolase (diphosphate-forming) (EC 3.5.4.25), encoded by QIX65457.1.
- H2O + H+ + 2,5-Diamino-6-(5'-phosphoribosylamino)-4-pyrimidineone → 5-Amino-6--5-phosphoribosylaminouracil + NH3 in the cytosol. 2,5-Diamino-6-hydroxy-4-(5-phosphoribosylamino)-pyrimidine 2-aminohydrolase (EC 3.5.4.26), encoded by QIX65642.1.
- 5-Amino-6--5-phosphoribitylaminouracil + NADP ⇌ NADPH + H+ + 5-Amino-6--5-phosphoribosylaminouracil in the cytosol. 5-amino-6-(5-phosphoribitylamino)uracil:NADP+ 1'-oxidoreductase (EC 1.1.1.193), encoded by QIX65642.1.
- NADH + H+ + 2,5-Diamino-6-(5'-phosphoribosylamino)-4-pyrimidineone → NAD + 2,5-diamino-6-ribitylamino-4(3H)-pyrimidinone 5'-phosphate in the cytosol. 2,5-diamino-6-(5-phospho-D-ribitylamino)pyrimidin-4(3H)-one:NAD+ 1'-oxidoreductase (EC 1.1.1.302), no gene assigned.
- 2,5-diamino-6-ribitylamino-4(3H)-pyrimidinone 5'-phosphate + H2O + H+ → NH3 + 5-Amino-6--5-phosphoribitylaminouracil in the cytosol. 2,5-diamino-6-ribitylamino-4(3H)-pyrimidinone 5'-phosphate deaminase (EC 3.5.4.-), encoded by QIX65642.1.

Genes: QIX65457.1, QIX65075.1, QIX66091.1, QIX66245.1, QIX65642.1